Tyrosine metabolism in Brevibacterium casei S18
Subsystem of AGORA 1.03 Brevibacterium casei S18, a genome-scale metabolic model of Brevibacterium casei S18. It holds 11 reactions and 18 genes.

1. 3, 4-Dihydroxyphenylethyleneglycol:NAD+ Oxidoreductase, EC 1.1.1.1
   3,4-Dihydroxymandelaldehyde + H+ + NADH <=> 3,4-Dihydroxyphenylethyleneglycol + NAD+  (cytosol)
   Genes: g.25726.CDS.1330 or g.25726.CDS.228 or g.25726.CDS.1215 or g.25726.CDS.18 or g.25726.CDS.2114 or g.25726.CDS.2633

2. 4 carboxy 2 hydroxymuconate 6 semialdehyde dehydrogenase
   5-Carboxymethyl-2-hydroxymuconate semialdehyde + H2O + NAD+ => 5-Carboxymethyl-2-hydroxymuconate + 2 H+ + NADH  (cytosol)
   Genes: g.25726.CDS.1500

3. 5 carboxymethyl 2 hydroxymuconate delta isomerase
   5-Carboxymethyl-2-hydroxymuconate <=> 5-Carboxy-2-oxohept-3-enedioate  (cytosol)
   Genes: g.25726.CDS.1254

4. 5 carboxy 2 oxohept 3 enedioate decarboxylation
   5-Carboxy-2-oxohept-3-enedioate + H+ => 2-Hydroxyhepta-2-4-dienedioate + CO2  (cytosol)
   Genes: g.25726.CDS.502 or g.25726.CDS.1964

5. 2-hydroxyhepta-2,4-diene-1,7-dioate isomerase
   2-Hydroxyhepta-2-4-dienedioate <=> 2-Oxohept-3-ene-1,7-dioate  (cytosol)
   Genes: g.25726.CDS.502 or g.25726.CDS.1964

6. 2-oxo-hept-3-ene-1,7-dioate hydratase, EC 4.2.1.-
   2-Oxohept-3-ene-1,7-dioate + H2O => 2,4-Dihydroxyhept-2-enedioate  (cytosol)
   Genes: g.25726.CDS.1341

7. Arogenate dehydrogenase (NAD+)
   L-Arogenate + NAD+ <=> CO2 + NADH + L-tyrosine  (cytosol)
   Genes: 1229781.4.peg.2633

8. Arogenate dehydrogenase (NADP+)
   L-Arogenate + NADP+ <=> CO2 + NADPH + L-tyrosine  (cytosol)
   Genes: g.25726.CDS.2065

9. L-Tyrosine Carboxy-Lyase, EC 4.1.1.25, 4.1.1.28
   H+ + L-tyrosine => CO2 + tyraminium  (cytosol)
   Genes: g.25726.CDS.428

10. Tyramine:Oxygen Oxidoreductase (Deaminating) (Flavin-Containing) (Cytosol), EC 1.4.3.21, 1.4.3.22, 1.4.3.4
   H2O + O2 + tyraminium => (4-hydroxyphenyl)acetaldehyde + Hydrogen peroxide + Ammonium  (cytosol)
   Genes: g.25726.CDS.1355

11. Tyrosine Transaminase, EC 2.6.1.1, 2.6.1.5, 2.6.1.57
   2-Oxoglutarate + L-tyrosine <=> 3-(4-hydroxyphenyl)pyruvate + L-glutamate(1-)  (cytosol)
   Genes: 1229781.4.peg.1798 or 1229781.4.peg.2018 or 1229781.4.peg.2459